One subsystem of AGORA2 Escherichia coli STEC MHI813, a genome-scale metabolic model of Escherichia coli STEC MHI813, version 2.01: 4 reactions and 4 genes.

reaction | equation | compartment | EC | gene rule | PMID
Adenine Phosphoribosyltransferase | Adenine + 5-Phospho-alpha-D-ribose 1-diphosphate -> AMP + Diphosphate | cytosol | 2.4.2.7, 2.4.2.8 | BD16_RS21555 | -
Guanine Phosphoribosyltransferase | Guanine + 5-Phospho-alpha-D-ribose 1-diphosphate -> GMP + Diphosphate | cytosol | 2.4.2.22, 2.4.2.7, 2.4.2.8 | BD16_RS00375 or BD16_RS22600 | -
Hypoxanthine Phosphoribosyltransferase (Hypoxanthine) | Hypoxanthine + 5-Phospho-alpha-D-ribose 1-diphosphate -> IMP + Diphosphate | cytosol | 2.4.2.8 | BD16_RS00375 | -
uracil phosphoribosyltransferase | 5-Phospho-alpha-D-ribose 1-diphosphate + uracil -> Diphosphate + UMP | cytosol | 2.4.2.9 | unknown gene and BD16_RS10765 | -

Subsystem: Nucleotide salvage pathway